One subsystem of Model Exported from COBRA Toolbox (turnbaughlab/2022_Elenta_metabolicReconstructions), a genome-scale metabolic model of an organism or community that the file does not name: 9 reactions and 8 genes.

1. 5-Hydroxy-L-Tryptophan Decarboxy-Lyase, EC 4.1.1.28
   5-hydroxy-L-tryptophan + H+ -> CO2 + serotonin(1+)  (cytoplasm)
   Genes: Eggerthella_lenta_ATCC25559.CDS.3291_CDS or Eggerthella_lenta_ATCC25559.CDS.3291

2. 5-Hydroxykynurenamine Decarboxy-Lyase, EC 4.1.1.28
   5-hydroxykynurenine + H+ -> 5-Hydroxykynurenamine + CO2  (cytoplasm)
   Genes: Eggerthella_lenta_ATCC25559.CDS.3291_CDS or Eggerthella_lenta_ATCC25559.CDS.3291

3. 5-(2-Formylethyl)-4,6-dihydroxypicolinate: NADP+ Oxidoreductase
   5-(beta-Formylethyl)-4,6-dihydroxypicolinate + H2O + NADP+ <-> 5-(beta-Carboxyethyl)-4,6-dihydroxypicolinate + 2 H+ + NADPH  (cytoplasm)
   Genes: Eggerthella_lenta_ATCC25559.CDS.1077 or Eggerthella_lenta_ATCC25559.CDS.1077_CDS

4. 5-(2-Formylethyl)-4,6-dihydroxypicolinate: NAD+ Oxidoreductase
   5-(beta-Formylethyl)-4,6-dihydroxypicolinate + H2O + NAD+ <-> 5-(beta-Carboxyethyl)-4,6-dihydroxypicolinate + 2 H+ + NADH  (cytoplasm)
   Genes: Eggerthella_lenta_ATCC25559.CDS.1077_CDS or Eggerthella_lenta_ATCC25559.CDS.1077

5. Catalase
   2 3-hydroxyanthranilate + 4 O2 -> Cinnavalininate + 2 Hydrogen peroxide + 4 H+ + 2 superoxide  (cytoplasm)
   Genes: Eggerthella_lenta_ATCC25559.CDS.2920 or Eggerthella_lenta_ATCC25559.CDS.2920_CDS

6. tryptophan synthase (indoleglycerol phosphate), EC 4.2.1.20
   C-(3-Indolyl)-glycerol 3-phosphate + L-serine -> Glyceraldehyde 3-phosphate + H2O + L-tryptophan  (cytoplasm)
   Genes: Eggerthella_lenta_ATCC25559.CDS.1490 or Eggerthella_lenta_ATCC25559.CDS.1490_CDS

7. (1S,2R)-1-C-(indol-3-yl)glycerol 3-phosphate
   C-(3-Indolyl)-glycerol 3-phosphate <-> Glyceraldehyde 3-phosphate + Indole  (cytoplasm)
   Genes: Eggerthella_lenta_ATCC25559.CDS.1490 or Eggerthella_lenta_ATCC25559.CDS.1490_CDS

8. tryptophan synthase (indole), EC 4.2.1.122, 4.2.1.20
   Indole + L-serine -> H2O + L-tryptophan  (cytoplasm)
   Genes: Eggerthella_lenta_ATCC25559.CDS.1490 or Eggerthella_lenta_ATCC25559.CDS.1490_CDS

9. L-Tryptophan Decarboxy-Lyase, EC 4.1.1.28
   H+ + L-tryptophan -> CO2 + tryptaminium  (cytoplasm)
   Genes: Eggerthella_lenta_ATCC25559.CDS.3291 or Eggerthella_lenta_ATCC25559.CDS.3291_CDS

Genes: Eggerthella_lenta_ATCC25559.CDS.3291_CDS, Eggerthella_lenta_ATCC25559.CDS.3291, Eggerthella_lenta_ATCC25559.CDS.1077, Eggerthella_lenta_ATCC25559.CDS.1077_CDS, Eggerthella_lenta_ATCC25559.CDS.2920, Eggerthella_lenta_ATCC25559.CDS.2920_CDS, Eggerthella_lenta_ATCC25559.CDS.1490, Eggerthella_lenta_ATCC25559.CDS.1490_CDS

Subsystem: Tryptophan metabolism